One carbon pool by folate in Streptococcus macedonicus (strain ACA-DC 198)
Subsystem of Path2Models BMID000000141786, a genome-scale metabolic model of Streptococcus macedonicus (strain ACA-DC 198). It holds 19 reactions and 11 genes.
The model assigns no subsystems; reactions are grouped by the KEGG pathway of their KEGG reaction, so a group may be only a fragment of its pathway. Arrows are two-way because the pipeline did not curate directions.

1. 5,10-Methylenetetrahydrofolate:dUMP C-methyltransferase (MNXR5095_i), EC 2.1.1.45
   (6R)-5,10-methylenetetrahydrofolate + dUMP ⇌ dTMP + dihydrofolate(2-)  (intracellular)
   Genes: SMA_1187

2. 5,6,7,8-tetrahydrofolate:NAD+ oxidoreductase (MNXR14705_i), EC 1.5.1.3
   H(+) + NADH(2-) + dihydrofolate(2-) ⇌ (6S)-5,6,7,8-tetrahydrofolate + NAD(+)  (intracellular)
   Genes: SMA_1186

3. dihydrofolate:NAD+ oxidoreductase (MNXR14999_i), EC 1.5.1.3
   H(+) + NADH(2-) + folate ⇌ dihydrofolate(2-) + NAD(+)  (intracellular)
   Genes: SMA_1186

4. 5,6,7,8-tetrahydrofolate:NADP+ oxidoreductase (MNXR1561_i), EC 1.5.1.3
   H(+) + dihydrofolate(2-) + NADPH ⇌ NADP(+) + (6S)-5,6,7,8-tetrahydrofolate  (intracellular)
   Genes: SMA_1186

5. dihydrofolate:NADP+ oxidoreductase (MNXR2269_i), EC 1.5.1.3
   H(+) + NADPH + folate ⇌ dihydrofolate(2-) + NADP(+)  (intracellular)
   Genes: SMA_1186

6. 5,10-methylenetetrahydrofolate:NADP+ oxidoreductase (MNXR3642_i), EC 1.5.1.5
   (6R)-5,10-methylenetetrahydrofolate + NADP(+) ⇌ (6R)-5,10-methenyltetrahydrofolate + NADPH  (intracellular)
   Genes: SMA_0581

7. R04326 (MNXR15637_i), EC 2.1.2.2
   H2O + N(1)-(5-phospho-D-ribosyl)glycinamide(1-) + (6R)-5,10-methenyltetrahydrofolate ⇌ 2 H(+) + N(2)-formyl-N(1)-(5-phospho-D-ribosyl)glycinamide(2-) + (6S)-5,6,7,8-tetrahydrofolate  (intracellular)
   Genes: SMA_0032

8. 10-Formyltetrahydrofolate:5'-phosphoribosylglycinamide formyltransferase (MNXR2551_i), EC 2.1.2.2
   H(+) + N(2)-formyl-N(1)-(5-phospho-D-ribosyl)glycinamide(2-) + (6S)-5,6,7,8-tetrahydrofolate ⇌ 10-formyltetrahydrofolate(2-) + N(1)-(5-phospho-D-ribosyl)glycinamide(1-)  (intracellular)
   Genes: SMA_0032 or SMA_0034 or SMA_1035

9. 10-Formyltetrahydrofolate:5'-phosphoribosyl-5-amino-4-imidazolecarboxamide formyltransferase (MNXR588_i), EC 2.1.2.3
   10-formyltetrahydrofolate(2-) + 5-amino-1-(5-phospho-D-ribosyl)imidazole-4-carboxamide(2-) ⇌ 5-formamido-1-(5-phospho-D-ribosyl)imidazole-4-carboxamide(2-) + (6S)-5,6,7,8-tetrahydrofolate  (intracellular)
   Genes: SMA_0034 or SMA_0032 or SMA_1035

10. 5,10-Methylenetetrahydrofolate:glycine hydroxymethyltransferase (MNXR2619_i), EC 2.1.2.1
   (6R)-5,10-methylenetetrahydrofolate + H2O + glycine ⇌ L-serine + (6S)-5,6,7,8-tetrahydrofolate  (intracellular)
   Genes: SMA_0967

11. Formate:tetrahydrofolate ligase (ADP-forming) (MNXR2319_i), EC 3.5.4.9, 6.3.4.3
   ATP + formate + (6S)-5,6,7,8-tetrahydrofolate ⇌ 10-formyltetrahydrofolate(2-) + ADP + phosphate  (intracellular)
   Genes: SMA_1035 or SMA_0032 or SMA_0034

12. 5,10-Methenyltetrahydrofolate 5-hydrolase (decyclizing) (MNXR3641_i), EC 3.5.4.9, 6.3.4.3
   H2O + (6R)-5,10-methenyltetrahydrofolate ⇌ H(+) + 10-formyltetrahydrofolate(2-)  (intracellular)
   Genes: SMA_0581

13. 5,6,7,8-tetrahydrofolate:NAD+ oxidoreductase (MNXR14706_i), EC 1.5.1.3
   2 H(+) + 2 NADH(2-) + folate ⇌ (6S)-5,6,7,8-tetrahydrofolate + 2 NAD(+)  (intracellular)
   Genes: SMA_1186

14. 5,10-methylenetetrahydrofolate:NAD+ oxidoreductase (MNXR3643_i), EC 1.5.1.15, 1.5.1.5
   (6R)-5,10-methylenetetrahydrofolate + NAD(+) ⇌ NADH(2-) + (6R)-5,10-methenyltetrahydrofolate  (intracellular)
   Genes: SMA_0581

15. 5-Formyltetrahydrofolate cyclo-ligase (ADP-forming) (MNXR55443_i), EC 6.3.3.2
   H(+) + ATP + 5-Formyltetrahydrofolate ⇌ H(+) + (6R)-5,10-methenyltetrahydrofolate + ADP + phosphate  (intracellular)
   Genes: SMA_2056

16. 5,6,7,8-tetrahydrofolate:NADP+ oxidoreductase (MNXR14707_i), EC 1.5.1.3
   2 H(+) + 2 NADPH + folate ⇌ 2 NADP(+) + (6S)-5,6,7,8-tetrahydrofolate  (intracellular)
   Genes: SMA_1186

17. 5-Methyltetrahydrofolate:L-homocysteine S-methyltransferase (MNXR3495_i), EC 2.1.1.13, 2.1.1.14
   L-methionine zwitterion + (6S)-5,6,7,8-tetrahydrofolate ⇌ homocysteine zwitterion + 5-methyltetrahydrofolate(2-)  (intracellular)
   Genes: SMA_1181 or SMA_1241 or SMA_1242

18. 5,10-Methylenetetrahydrofolate:D-alanine 2-hydroxymethyltransferase (MNXR14750_i), EC 2.1.2.7
   D-alanine zwitterion + (6R)-5,10-methylenetetrahydrofolate + H2O ⇌ 2-methylserine zwitterion + (6S)-5,6,7,8-tetrahydrofolate  (intracellular)
   Genes: SMA_0967

19. S-aminomethyldihydrolipoylprotein:(6S)-tetrahydrofolate aminomethyltransferase (ammonia-forming) (MNXR55550_i), EC 2.1.2.10
   NH4(+) + dihydrolipoylprotein + (6R)-5,10-methylenetetrahydrofolate ⇌ (6S)-5,6,7,8-tetrahydrofolate + S(8)-aminomethyldihydrolipoylprotein  (intracellular)
   Genes: SMA_0967